Valine, leucine and isoleucine degradation in Lactobacillus acetotolerans
Subsystem of Lactobacillus acetotolerans strain UBA5490 (Tjmoutinho/Lactobacillus), a genome-scale metabolic model of Lactobacillus acetotolerans. It holds 6 reactions and 1 gene.
The model file names no subsystems; reactions are grouped by the subsystem or pathway that their identifiers have in BiGG, VMH, KEGG or MetaCyc, so a group may be only a fragment of its pathway.

reaction | equation | compartment | EC | gene rule | PMID
rxn00676_c: acetyl-CoA:propanoyl-CoA 2-C-acetyltransferase | Acetyl-CoA + Propionyl-CoA ⇌ CoA + 2-Methylacetoacetyl-CoA | cytosol | 2.3.1.16, 2.3.1.9 | 1600_._24_._peg_._105 | -
rxn02933_c: (2S,3S)-3-hydroxy-2-methylbutanoyl-CoA:NAD+ oxidoreductase | NADH + H+ + 2-Methylacetoacetyl-CoA → NAD + 2-methyl-3-hydroxy-butyryl-CoA | cytosol | 1.1.1.178, 1.1.1.35 | - | -
rxn02934_c: (2S,3S)-3-Hydroxy-2-methylbutanoyl-CoA hydro-liase | 2-methyl-3-hydroxy-butyryl-CoA → H2O + Tiglyl-CoA | cytosol | 4.2.1.17 | - | -
rxn00804_c: L-leucine:NAD+ oxidoreductase(deaminating) | H2O + NAD + L-Leucine → NADH + NH3 + H+ + 4MOP | cytosol | 1.4.1.9 | - | -
rxn00806_c: L-Leucine:2-oxoglutarate aminotransferase | 2-Oxoglutarate + L-Leucine → L-Glutamate + 4MOP | cytosol | 2.6.1.42, 2.6.1.6, 2.6.1.67 | - | -
rxn01575_c: L-Isoleucine:2-oxoglutarate aminotransferase | 2-Oxoglutarate + L-Isoleucine → L-Glutamate + 3MOP | cytosol | 2.6.1.42 | - | -